C5-Branched dibasic acid metabolism in Mycobacterium gilvum (strain PYR-GCK)
Subsystem of Path2Models BMID000000141073, a genome-scale metabolic model of Mycobacterium gilvum (strain PYR-GCK). It holds 5 reactions and 10 genes.
The model assigns no subsystems; reactions are grouped by the KEGG pathway of their KEGG reaction, so a group may be only a fragment of its pathway. Arrows are two-way because the pipeline did not curate directions.

1. R03898, EC 4.2.1.35
   H2O + citraconate(2-) <=> D-erythro-3-methylmalate(2-)  (intracellular)
   Genes: Mflv_4226 or Mflv_4227
   KEGG R03898

2. (2R,3S)-3-methylmalate:NAD+ oxidoreductase, EC 1.1.1.85, 1.1.1.n5
   NADH(2-) + CO(2) + 2-oxobutanoate <=> D-erythro-3-methylmalate(2-) + NAD(+)  (intracellular)
   Genes: Mflv_4233
   KEGG R00994

3. (R)-2-Methylmalate hydro-lyase, EC 4.2.1.35
   H2O + citraconate(2-) <=> D-citramalate(2-)  (intracellular)
   Genes: Mflv_4226 or Mflv_4227
   KEGG R03896

4. pyruvate:pyruvate acetaldehydetransferase (decarboxylating), EC 2.2.1.6, 4.1.3.18
   H(+) + 2 pyruvate <=> CO(2) + 2-acetyllactate  (intracellular)
   Genes: Mflv_1545 or Mflv_4238 or Mflv_4239 or MetaCyc_GHK8_4286_MONOMER or MetaCyc_GHK8_4287_MONOMER
   KEGG R00006, R00226

5. Itaconate:CoA ligase (ADP-forming), EC 6.2.1.5
   CoA + itaconate(2-) + ATP <=> itaconyl-CoA(5-) + ADP + phosphate  (intracellular)
   Genes: Mflv_1865 or Mflv_1866
   KEGG R02404

Genes: Mflv_4226, Mflv_4227, Mflv_4233, Mflv_1545, Mflv_4238, Mflv_4239, MetaCyc_GHK8_4286_MONOMER, MetaCyc_GHK8_4287_MONOMER, Mflv_1865, Mflv_1866